One subsystem of KBase model GCF_001484065.1, a genome-scale metabolic model of Pannonibacter phragmitetus: 3 reactions and 7 genes.
The model file names no subsystems; reactions are grouped by the subsystem or pathway that their identifiers have in BiGG, VMH, KEGG or MetaCyc, so a group may be only a fragment of its pathway.

reaction | equation | compartment | EC | gene rule | PMID
(R)-3-Hydroxybutanoate:NAD+ oxidoreductase | NAD + (R)-3-Hydroxybutanoate ⇌ NADH + H+ + Acetoacetate | cytosol | 1.1.1.30 | APZ00_RS07675 and APZ00_RS22285 | -
succinyl-CoA:acetoacetate CoA-transferase | Succinyl-CoA + Acetoacetate ⇌ Succinate + Acetoacetyl-CoA | cytosol | 2.8.3.5 | APZ00_RS01730 or APZ00_RS01735 | -
(S)-3-hydroxy-3-methylglutaryl-CoA acetoacetate-lyase (acetyl-CoA-forming) | HMG-CoA ⇌ Acetyl-CoA + Acetoacetate | cytosol | 4.1.3.4 | APZ00_RS06425 and APZ00_RS08000 and APZ00_RS06430 | -

Genes: APZ00_RS01730, APZ00_RS01735, APZ00_RS07675, APZ00_RS22285, APZ00_RS06425, APZ00_RS08000, APZ00_RS06430

Subsystem: Synthesis and degradation of ketone bodies